Selenocompound metabolism in Gardnerella vaginalis 409-05
Subsystem of 553190.4 (emmamglass/Gardnerella_Pangenome), a genome-scale metabolic model of Gardnerella vaginalis 409-05. It holds 6 reactions and 15 genes.
The model file names no subsystems; reactions are grouped by the subsystem or pathway that their identifiers have in BiGG, VMH, KEGG or MetaCyc, so a group may be only a fragment of its pathway.
Gene identifiers with a prefix, such as myv:G155_14230, appear to be sequence matches in KEGG and can belong to other species.

reaction | equation | compartment | EC | gene rule | PMID
Hydrogen selenide:NADP+ oxidoreductase | Selenite + 3 NADPH + 4 H+ <=> Selenide + 3 H2O + 3 NADP | cytosol | 1.8.1.-, 1.8.1.9 | myv:G155_14230 or gva:HMPREF0424_0054 or mac:MA_1368 or ffa:FFWV33_10370 | -
CHLREDRAFT_179884 aminotransferase-like protein [SP:A8JGE3_CHLRE] | Selenocysteine + AH2 <=> A + L-Alanine + Selenide | cytosol | 4.4.1.16 | rvi:RVIR1_05940 or cuj:CUL131002_1183c or gva:HMPREF0424_0386 | -
methaneselenol:NADP+ oxidoreductase | Methylselenic acid + 2 NADPH + 3 H+ <=> Methaneselenol + 2 H2O + 2 NADP | cytosol | 1.8.1.9 | myv:G155_14230 or gva:HMPREF0424_0054 or mac:MA_1368 or ffa:FFWV33_10370 | -
ATP:selenate adenylyltransferase | Selenate + ATP <=> PPi + Adenylylselenate | cytosol | 2.7.7.4 | abq:ABAZ39_06030 or rpe:RPE_1761 or azt:TSH58p_03810 or pmob:HG718_01310 or pcay:FRD00_13355 | -
5-methyltetrahydropteroyltri-L-glutamate:L-selenohomocysteine Se-methyltransferase | 5-Methyltetrahydropteroyltri-L-glutamate + Selenohomocysteine <=> Tetrahydropteroyltri-L-glutamate + Selenomethionine | cytosol | 2.1.1.13, 2.1.1.14 | daa:AKL17_2636 or gva:HMPREF0424_0934 | -
Selenomethionine:tRNAMet ligase (AMP-forming) | ATP + 2 H+ + Selenomethionine + tRNA(Met) <=> Selenomethionyl-tRNA(Met) + PPi + AMP | cytosol | 6.1.1.10 | gva:HMPREF0424_1256 | -

Genes: myv:G155_14230, gva:HMPREF0424_0054, mac:MA_1368, ffa:FFWV33_10370, abq:ABAZ39_06030, rpe:RPE_1761, azt:TSH58p_03810, pmob:HG718_01310, pcay:FRD00_13355, gva:HMPREF0424_1256, rvi:RVIR1_05940, cuj:CUL131002_1183c, gva:HMPREF0424_0386, daa:AKL17_2636, gva:HMPREF0424_0934